RNA polymerase - Bacillus sp. NSP9.1
KEGG pathway banp03020
Organism: Bacillus sp. NSP9.1 (Prokaryotes > Bacteria > Bacilli > Bacillus)
Projected from a reference pathway through KEGG orthologs, so not all of it need apply to this organism.
Only part of this genome's gene assignments is listed here.
Class: Genetic Information Processing > Transcription

## Genes
  rpoB (M654_023245): DNA-directed RNA polymerase subunit beta [K03043; EC 2.7.7.6]
  rpoC (M654_023240): DNA-directed RNA polymerase subunit beta' [K03046; EC 2.7.7.6]
